Carbon fixation in photosynthetic organisms in Lacticaseibacillus casei 21/1
Subsystem of Lactobacillus casei 21/1 (Tjmoutinho/Lactobacillus), a genome-scale metabolic model of Lacticaseibacillus casei 21/1. It holds 3 reactions and 5 genes.
The model file names no subsystems; reactions are grouped by the subsystem or pathway that their identifiers have in BiGG, VMH, KEGG or MetaCyc, so a group may be only a fragment of its pathway.

1. Sedoheptulose 1,7-bisphosphate D-glyceraldehyde-3-phosphate-lyase (rxn01334_c), EC 4.1.2.-, 4.1.2.13
   Sedoheptulose 1,7-bisphosphate <-> Glycerone-phosphate + D-Erythrose4-phosphate  (cytosol)
   Genes: 1051651_._3_._peg_._214 or 1051651_._3_._peg_._314 or 1051651_._3_._peg_._543

2. Sedoheptulose 1,7-bisphosphate 1-phosphohydrolase (rxn01345_c), EC 3.1.3.11, 3.1.3.37
   H2O + Sedoheptulose 1,7-bisphosphate -> Phosphate + Sedoheptulose7-phosphate  (cytosol)
   Genes: 1051651_._3_._peg_._1245

3. D-fructose-6-phosphate D-erythrose-4-phosphate-lyase (adding phosphate; acetyl-phosphate-forming) (rxn00548_c), EC 4.1.2.22
   Phosphate + D-fructose-6-phosphate -> H2O + Acetylphosphate + D-Erythrose4-phosphate  (cytosol)
   Genes: 1051651_._3_._peg_._224

Genes: 1051651_._3_._peg_._214, 1051651_._3_._peg_._314, 1051651_._3_._peg_._543, 1051651_._3_._peg_._1245, 1051651_._3_._peg_._224